Glutathione metabolism in Lactobacillus sp. UMNPBX3
Subsystem of Lactobacillus sp. UMNPBX3 (Tjmoutinho/Lactobacillus), a genome-scale metabolic model of Lactobacillus sp. UMNPBX3. It holds 4 reactions and 5 genes.
The model file names no subsystems; reactions are grouped by the subsystem or pathway that their identifiers have in BiGG, VMH, KEGG or MetaCyc, so a group may be only a fragment of its pathway.

1. L-cysteinylglycine dipeptidase, EC 3.4.11.1, 3.4.11.2, 3.4.11.23
   H2O + Cys-Gly <-> Glycine + L-Cysteine  (cytosol)
   Genes: 2042044_._3_._peg_._1445 or 2042044_._3_._peg_._1682

2. L-Glutamate:L-cysteine gamma-ligase (ADP-forming), EC 6.3.2.2
   ATP + L-Glutamate + L-Cysteine -> ADP + Phosphate + H+ + gamma-Glutamylcysteine  (cytosol)
   Genes: 2042044_._3_._peg_._325 or 2042044_._3_._peg_._723

3. glutathione gamma-glutamylaminopeptidase, EC 2.3.2.2, 3.4.19.13
   L-Glutamate + Cys-Gly -> H2O + GSH  (cytosol)

4. Thiosulfate:thiol sulfurtransferase, EC 2.8.1.3
   2 GSH + H2S2O3 <-> H+ + Sulfite + Oxidized glutathione + H2S  (cytosol)
   Genes: 2042044_._3_._peg_._390